Lactobacillus farciminis KCTC 3681 = DSM 20184 (Tjmoutinho/Lactobacillus): Glycine, serine and threonine metabolism
Organism: Companilactobacillus farciminis KCTC 3681 = DSM 20184
16 reactions and 23 genes.
The model file names no subsystems; reactions are grouped by the subsystem or pathway that their identifiers have in BiGG, VMH, KEGG or MetaCyc, so a group may be only a fragment of its pathway.

- ATP + L-Aspartate ⇌ ADP + 4-Phospho-L-aspartate in the cytosol. ATP:L-aspartate 4-phosphotransferase (EC 2.7.2.4), encoded by (936140_._5_._peg_._2012 or 936140_._5_._peg_._959) or 936140_._5_._peg_._1675.
- NADPH + H+ + 4-Phospho-L-aspartate → NADP + Phosphate + L-Aspartate4-semialdehyde in the cytosol. L-Aspartate-4-semialdehyde:NADP+ oxidoreductase (phosphorylating) (EC 1.2.1.11), encoded by 936140_._5_._peg_._2019 or 936140_._5_._peg_._2019.
- NAD + L-Homoserine ⇌ NADH + H+ + L-Aspartate4-semialdehyde in the cytosol. L-Homoserine:NAD+ oxidoreductase (EC 1.1.1.3), encoded by 936140_._5_._peg_._960 or 936140_._5_._peg_._960.
- NADP + L-Homoserine ⇌ NADPH + H+ + L-Aspartate4-semialdehyde in the cytosol. L-Homoserine:NADP+ oxidoreductase (EC 1.1.1.3), encoded by 936140_._5_._peg_._960 or 936140_._5_._peg_._960.
- ATP + Glycerate ⇌ ADP + H+ + 3-Phosphoglycerate in the cytosol. ATP:(R)-glycerate 3-phosphotransferase (EC 2.7.1.31), encoded by 936140_._5_._peg_._187.
- NAD + 3-Phosphoglycerate ⇌ NADH + H+ + 3-Phosphonooxypyruvate in the cytosol. 3-Phospho-D-glycerate:NAD+ 2-oxidoreductase (EC 1.1.1.95), encoded by 936140_._5_._peg_._1458 or 936140_._5_._peg_._1696 or 936140_._5_._peg_._37 or 936140_._5_._peg_._437.
- 2-Oxoglutarate + phosphoserine ⇌ L-Glutamate + 3-Phosphonooxypyruvate in the cytosol. 3-Phosphoserine:2-oxoglutarate aminotransferase (EC 2.6.1.52), encoded by 936140_._5_._peg_._1457.
- ATP + L-Homoserine ⇌ ADP + H+ + O-Phospho-L-homoserine in the cytosol. ATP:L-homoserine O-phosphotransferase (EC 2.7.1.39), encoded by 936140_._5_._peg_._962.
- H2O + O-Phospho-L-homoserine → Phosphate + L-Threonine in the cytosol. O-phospho-L-homoserine phosphate-lyase (adding water;L-threonine-forming) (EC 4.2.3.1, 4.2.99.2), encoded by 936140_._5_._peg_._961.
- NADP + Choline ⇌ NADPH + H+ + Betaine aldehyde in the cytosol. rxn12191 (EC 1.1.1.-, 1.1.1.1), encoded by 936140_._5_._peg_._1262 or 936140_._5_._peg_._149 or 936140_._5_._peg_._881.
- NAD + Choline ⇌ NADH + H+ + Betaine aldehyde in the cytosol. choline dehydrogenase (EC 1.1.1.1), encoded by 936140_._5_._peg_._1262 or 936140_._5_._peg_._149 or 936140_._5_._peg_._881.
- H2O + Cystathionine → NH3 + L-Cysteine + 2-Oxobutyrate in the cytosol. L-cystathionine cysteine-lyase (deaminating; 2-oxobutanoate-forming) (EC 4.4.1.1), encoded by 936140_._5_._peg_._637.
- L-Serine → NH3 + Pyruvate in the cytosol. L-serine ammonia-lyase (EC 4.2.1.13, 4.3.1.17, 4.3.1.19), encoded by 936140_._5_._peg_._1599 and 936140_._5_._peg_._1600.
- H2O + Glycine + 5-10-Methylenetetrahydrofolate ⇌ L-Serine + Tetrahydrofolate in the cytosol. 5,10-Methylenetetrahydrofolate:glycine hydroxymethyltransferase (EC 2.1.2.1), encoded by 936140_._5_._peg_._1963.
- L-Serine + Indoleglycerol phosphate → H2O + L-Tryptophan + Glyceraldehyde3-phosphate in the cytosol. L-serine hydro-lyase [adding 1-C-(indol-3-yl)glycerol 3-phosphate; L-tryptophan and glyceraldehyde-3-phosphate-forming] (EC 4.2.1.20), encoded by 936140_._5_._peg_._983 and 936140_._5_._peg_._984.
- Tetrahydrofolate + S-Aminomethyldihydrolipoylprotein → NH3 + 5-10-Methylenetetrahydrofolate + Dihydrolipolprotein in the cytosol. S-aminomethyldihydrolipoylprotein:(6S)-tetrahydrofolate aminomethyltransferase (ammonia-forming) (EC 2.1.2.10), encoded by 936140_._5_._peg_._1470.